One subsystem of A_ferroxidans_model (morganerobert/MEMOTE-scores-Microbacterium-sp.CGR1-Acidithiobacillus-ferroxidans), a genome-scale metabolic model of an organism or community that the file does not name: 13 reactions.
The model file names no subsystems; reactions are grouped by the subsystem or pathway that their identifiers have in BiGG, VMH, KEGG or MetaCyc, so a group may be only a fragment of its pathway.

- L-Threonine => NH4 + 2-Oxobutyrate in the cytoplasm. L-threonine deaminase (EC 4.3.1.19), no gene assigned.
- H+ + Pyruvate + 2-Oxobutyrate => CO2 + S-2-aceto-2-hydroxybutanoate in the cytoplasm. 2-aceto-2-hydroxybutanoate synthase (EC 2.2.1.6), no gene assigned.
- H+ + NADPH + S-2-aceto-2-hydroxybutanoate <=> NADP + R-2,3-dihydroxy-3-methylpentanoate in the cytoplasm. ketol-acid reductoisomerase (2-Acetolactate) (EC 1.1.1.86), no gene assigned.
- R-2,3-dihydroxy-3-methylpentanoate <=> H2O + Ketoisoleucine in the cytoplasm. Dihydroxy-acid dehydratase (2,3-dihydroxy-3-methylpentanoate) (EC 4.2.1.9), no gene assigned.
- 2-Oxoglutarate + L-Isoleucine <=> L-Glutamate + Ketoisoleucine in the cytoplasm. isoleucine transaminase (EC 2.6.1.42), no gene assigned.
- 2-Oxoglutarate + L-Leucine <=> L-Glutamate + 4-Methyl-2-oxopentanoate in the cytoplasm. leucine transaminase (EC 2.6.1.42, 2.6.1.6, 2.6.1.67), no gene assigned.
- H+ + 2S-2-Isopropyl-3-oxosuccinate <=> CO2 + 4-Methyl-2-oxopentanoate in the cytoplasm. 2-Oxo-4-methyl-3-carboxypentanoate decarboxylation (spontaneous) (EC 1.1.1.85), no gene assigned.
- H+ + 2 Pyruvate => S-2-acetolactate + CO2 in the cytoplasm. acetolactate synthase (EC 2.2.1.6), no gene assigned.
- NADP + R-2,3-Dihydroxy-3-methylbutanoate <=> H+ + S-2-acetolactate + NADPH in the cytoplasm. ketol-acid reductoisomerase (2,3-dihydroxy-3-methylbutanoate) (EC 1.1.1.383, 1.1.1.86), no gene assigned.
- R-2,3-Dihydroxy-3-methylbutanoate => H2O + 3-Methyl-2-oxobutanoate in the cytoplasm. dihydroxy-acid dehydratase (2,3-dihydroxy-3-methylbutanoate) (EC 4.2.1.9), no gene assigned.
- H2O + Acetyl-CoA + 3-Methyl-2-oxobutanoate => H+ + CoA + 3-Carboxy-3-hydroxy-4-methylpentanoate in the cytoplasm. 2-isopropylmalate synthase (EC 2.3.3.13), no gene assigned.
- 3-Carboxy-3-hydroxy-4-methylpentanoate <=> 3-Isopropylmalate in the cytoplasm. 3-isopropylmalate dehydratase (EC 4.2.1.33), no gene assigned.
- NAD + 3-Isopropylmalate => H+ + NADH + 2S-2-Isopropyl-3-oxosuccinate in the cytoplasm. 3-isopropylmalate dehydrogenase (EC 1.1.1.85), no gene assigned.

Subsystem: Valine, leucine, and isoleucine metabolism